BU (cumbof/muODE): L-alanine biosynthesis I
Organism: an organism or community that the file does not name
3 reactions and 1 gene.

1. L-Leucine:2-oxoglutarate aminotransferase, EC 2.6.1.42
   2-Oxoglutarate + L-Leucine <=> L-Glutamate + 4MOP  (cytosol)
   Genes: CP102263_1_272
   KEGG R01090; MetaNetX MNXR96229

2. L-Valine:2-oxoglutarate aminotransferase, EC 2.6.1.42
   2-Oxoglutarate + L-Valine <=> L-Glutamate + 3-Methyl-2-oxobutanoate  (cytosol)
   Genes: CP102263_1_272
   KEGG R01214; MetaNetX MNXR96230

3. L-Isoleucine:2-oxoglutarate aminotransferase, EC 2.6.1.42
   2-Oxoglutarate + L-Isoleucine <=> L-Glutamate + 3MOP  (cytosol)
   Genes: CP102263_1_272
   KEGG R02199; MetaNetX MNXR96228